CoA synthesis in Acinetobacter radioresistens NIPH 2130
Subsystem of AGORA 1.03 Acinetobacter radioresistens NIPH 2130, a genome-scale metabolic model of Acinetobacter radioresistens NIPH 2130. It holds 11 reactions and 9 genes.

1. acyl-carrier protein synthase, EC 2.7.8.7
   apoprotein + CoA => acyl carrier protein + H+ + adenosine 3,5-bismonophosphate(4-)  (cytosol)
   Genes: unknown gene

2. 2 dehydropantoate formaldehyde lyase 3 methyl 2 oxobutanoate forming
   2-Dehydropantoate <=> 3-methyl-2-oxobutanoate + formaldehyde  (cytosol)
   Genes: g.31202.CDS.206

3. 3-methyl-2-oxobutanoate hydroxymethyltransferase, EC 2.1.2.11
   3-methyl-2-oxobutanoate + H2O + 5,10-Methylenetetrahydrofolate => 2-Dehydropantoate + 5,6,7,8-Tetrahydrofolate  (cytosol)
   Genes: 1217674.3.peg.1053

4. 2 dehydropantoate 2 reductase
   2-Dehydropantoate + H+ + NADPH <=> NADP+ + (R)-Pantoate  (cytosol)
   Genes: g.31202.CDS.950

5. pantothenate synthase, EC 6.3.2.1
   beta-alanine + ATP + (R)-Pantoate => AMP + H+ + (R)-Pantothenate + Diphosphate  (cytosol)
   Genes: 1217674.3.peg.1052

6. Pantothenate Kinase, EC 2.7.1.33
   ATP + (R)-Pantothenate => D-4-Phosphopantothenate + ADP + H+  (cytosol)
   Genes: 1217674.3.peg.2185

7. Phosphopantothenate-Cysteine Ligase, EC 6.3.2, 6.3.2.5
   D-4-Phosphopantothenate + ATP + L-cysteine => N-((R)-4-Phosphopantothenoyl)-L-cysteine + AMP + H+ + Diphosphate  (cytosol)
   Genes: 1217674.3.peg.2027

8. Phosphopantothenoylcysteine Decarboxylase, EC 4.1.1.36
   N-((R)-4-Phosphopantothenoyl)-L-cysteine + H+ => CO2 + Pantetheine 4-phosphate  (cytosol)
   Genes: 1217674.3.peg.2027

9. Phosphopantetheine Adenylyltransferase (Ec 2.7.7.3)
   ATP + H+ + Pantetheine 4-phosphate => Dephospho-CoA + Diphosphate  (cytosol)
   Genes: 1217674.3.peg.862

10. Dephospho Coenzyme A Kinase, EC 2.7.1.24
   ATP + Dephospho-CoA => ADP + CoA + H+  (cytosol)
   Genes: 1217674.3.peg.1346

11. (R)-4-Phosphopantothenate:L-Cysteine Ligase Ec:6.3.2.5
   D-4-Phosphopantothenate + CTP + L-cysteine => N-((R)-4-Phosphopantothenoyl)-L-cysteine + CMP + H+ + Diphosphate  (cytosol)
   Genes: g.31202.CDS.2749